AGORA2 Escherichia coli 2872800: Nucleotide interconversion
Organism: Escherichia coli 2872800
86 reactions and 75 genes.

1. 2,3-Cyclic UMP 3-nucleotidohydrolase (23PDE2), EC 3.1.4.16
   2,3-cyclic UMP(1-) + H2O -> 3-UMP(2-) + H+  (cytosol)
   Genes: WP_001388792.1 or EC2872800_RS00935

2. 2,3-Cyclic CMP 3-nucleotidohydrolase (23PDE4), EC 3.1.4.16
   2,3-Cyclic CMP + H2O -> 3-cmp + H+  (cytosol)
   Genes: WP_001388792.1 or EC2872800_RS00935

3. 2,3-Cyclic AMP 3-nucleotidohydrolase (23PDE7), EC 3.1.4.16
   2,3-Cyclic AMP + H2O -> 3-AMP(2-) + H+  (cytosol)
   Genes: WP_001388792.1 or EC2872800_RS00935

4. 2,3-Cyclic GMP 3-nucleotidohydrolase (23PDE9), EC 3.1.4.16
   2,3-Cyclic GMP + H2O -> 3-GMP + H+  (cytosol)
   Genes: EC2872800_RS00935 or WP_001388792.1

5. Adenylate Kinase (ADK1), EC 2.7.4.3
   AMP + ATP <-> 2 ADP  (cytosol)
   Genes: 1116034.3.657_17.peg

6. Adentylate Kinase (GTP) (ADK3), EC 2.7.4.10, 2.7.4.4
   AMP + GTP <-> ADP + GDP  (cytosol)
   Genes: 1116034.3.657_17.peg

7. Adenylate Cyclase (ADNCYC), EC 4.6.1.1
   ATP -> 3,5-cyclic AMP(1-) + Diphosphate  (cytosol)
   Genes: (WP_001388708.1 or EC2872800_RS03020 or EC2872800_RS06580) or (WP_001388708.1 or EC2872800_RS06580 or EC2872800_RS03020)

8. 3, 5-Cyclic-Nucleotide Phosphodiesterase (PDE1), EC 3.1.4.17, 3.1.4.53
   3,5-cyclic AMP(1-) + H2O -> AMP + H+  (cytosol)
   Genes: EC2872800_RS06680

9. ADPribose Diphosphatase (ADPRDP), EC 3.6.1.13
   ADPribose + H2O -> AMP + 2 H+ + alpha-D-Ribose 5-phosphate  (cytosol)
   Genes: EC2872800_RS06670 or WP_000917117.1

10. AMP nucleosidase (AMPN), EC 3.2.2.4
   AMP + H2O -> Adenine + alpha-D-Ribose 5-phosphate  (cytosol)
   Genes: EC2872800_RS12580 or WP_001060244.1

11. adenine deaminase (ADD), EC 3.5.4.2
   Adenine + H2O + H+ -> Hypoxanthine + Ammonium  (cytosol)
   Genes: EC2872800_RS03690 or WP_001704707.1

12. hypoxanthine dehydrogenase (HXAND), EC 1.17.1.4
   H2O + Hypoxanthine + NAD+ -> H+ + NADH + Xanthine  (cytosol)
   Genes: EC2872800_RS21235 or EC2872800_RS08005 or EC2872800_RS08000 or EC2872800_RS07995

13. Purine-Nucleoside Phosphorylase (Xanthosine) (PUNP7), EC 2.4.2.-, 2.4.2.1
   phosphate + xanthosine <-> alpha-D-Ribose 1-phosphate + Xanthine  (cytosol)
   Genes: (EC2872800_RS22650 or EC2872800_RS00245) or (WP_001704360.1 or WP_000224877.1)

14. Purine-Nucleoside Phosphorylase (Adenosine) (PUNP1), EC 2.4.2.1
   Adenosine + phosphate <-> Adenine + alpha-D-Ribose 1-phosphate  (cytosol)
   Genes: (EC2872800_RS22650 or EC2872800_RS00245) or (WP_000224877.1 or WP_001704360.1)

15. Ap4A hydrolase (AP4AH), EC 3.6.1.41
   P(1),P(4)-bis(5-adenosyl) tetraphosphate(4-) + H2O -> 2 ADP + 2 H+  (cytosol)
   Genes: EC2872800_RS22330

16. 3, 5-Bisphosphate Nucleotidase (BPNT), EC 3.1.3.7, 3.1.3.97
   H2O + adenosine 3,5-bismonophosphate(4-) -> AMP + phosphate  (cytosol)
   Genes: EC2872800_RS00930

17. 3,5-Cyclic-nucleotide 5-nucleotidohydrolase (CNNH)
   3,5-Cyclic nucleotide + H2O <-> Nucleoside 5-phosphate  (cytosol)
   Genes: EC2872800_RS06680

18. ATPcytidine 5-Phosphotransferase (CYTDK1), EC 2.7.1.213, 2.7.1.48
   ATP + Cytidine -> ADP + CMP + H+  (cytosol)
   Genes: EC2872800_RS12245 or WP_001295424.1 or (EC2872800_RS08400 or WP_000808376.1)

19. cytidine kinase (GTP) (CYTDK2), EC 2.7.1.213, 2.7.1.48
   Cytidine + GTP -> CMP + GDP + H+  (cytosol)
   Genes: EC2872800_RS12245 or WP_001295424.1 or (WP_000808376.1 or EC2872800_RS08400)

20. Cytidylate Kinase (CMP) (CYTK1), EC 2.7.4.14, 2.7.4.25
   ATP + CMP <-> ADP + CDP  (cytosol)
   Genes: EC2872800_RS17795 or WP_000125016.1

21. adenylate kinase (CTP) (ADK5)
   AMP + CTP <-> ADP + CDP  (cytosol)
   Genes: 1116034.3.657_17.peg

22. Nucleoside-Diphosphate Kinase (ATP:CDP) (NDPK3), EC 2.7.4.6
   ATP + CDP <-> ADP + CTP  (cytosol)
   Genes: EC2872800_RS09905 or WP_000963837.1

23. dCTP deaminase (DCTPD2), EC 3.5.4.13
   CTP + H2O + H+ -> Ammonium + UTP  (cytosol)
   Genes: EC2872800_RS12250 or WP_001234767.1

24. CTP Synthase (NH3) (CTPS1), EC 6.3.4.2
   ATP + Ammonium + UTP -> ADP + CTP + 2 H+ + phosphate  (cytosol)
   Genes: EC2872800_RS08515 or (EC2872800_RS05895 or WP_001388528.1)

25. ribonucleoside-triphosphate reductase (CTP) (RNTR3), EC 1.17.4.2
   CTP + Reduced thioredoxin -> dCTP + H2O + Oxidized thioredoxin  (cytosol)
   Genes: EC2872800_RS00830

26. adenylate kinase (dCTP) (ADK8)
   AMP + dCTP <-> ADP + dCDP  (cytosol)
   Genes: 1116034.3.657_17.peg

27. Cytidylate Kinase (dCMP) (CYTK2), EC 2.7.4.13, 2.7.4.14, 2.7.4.25
   ATP + dCMP <-> ADP + dCDP  (cytosol)
   Genes: WP_000125016.1 or EC2872800_RS17795

28. Nucleoside-Diphosphate Kinase (ATP:dCDP) (NDPK7), EC 2.7.4.6
   ATP + dCDP <-> ADP + dCTP  (cytosol)
   Genes: EC2872800_RS09905 or WP_000963837.1

29. dCTP deaminase (DCTPD), EC 3.5.4.13
   dCTP + H2O + H+ -> dUTP + Ammonium  (cytosol)
   Genes: EC2872800_RS12250 or WP_001234767.1

30. adenylate kinase (dUTP) (ADK11)
   AMP + dUTP <-> ADP + dUDP  (cytosol)
   Genes: 1116034.3.657_17.peg

31. Nucleoside-Diphosphate Kinase (ATP:dUDP) (NDPK6), EC 2.7.4.6
   ATP + dUDP <-> ADP + dUTP  (cytosol)
   Genes: EC2872800_RS09905 or WP_000963837.1

32. ATP:dUMP Phosphotransferase (URIDK3), EC 3.2.1.18
   ATP + dUMP <-> ADP + dUDP  (cytosol)
   Genes: EC2872800_RS03795 or WP_001295237.1 or EC2872800_RS01650

33. UTPcytidine 5-phosphotransferase (CYTDK4), EC 2.7.1.48
   Cytidine + UTP -> CMP + H+ + UDP  (cytosol)
   Genes: EC2872800_RS12245 or WP_001295424.1 or (EC2872800_RS08400 or WP_000808376.1)

34. Nucleoside-Diphosphate Kinase (ATP:UDP) (NDPK2), EC 2.7.4.6
   ATP + UDP <-> ADP + UTP  (cytosol)
   Genes: 1116034.3.2896_16.peg

35. ribonucleoside-triphosphate reductase (UTP) (RNTR4), EC 1.17.4.2
   Reduced thioredoxin + UTP -> dUTP + H2O + Oxidized thioredoxin  (cytosol)
   Genes: EC2872800_RS00830

36. Uridine triphosphate:AMP phosphotransferase (UTPATPT), EC 2.7.4.10
   AMP + UTP <-> ADP + UDP  (cytosol)
   Genes: 1116034.3.657_17.peg

37. Ribonucleoside-Diphosphate Reductase (CDP) (RNDR3), EC 1.17.4.1
   CDP + Reduced thioredoxin -> dCDP + H2O + Oxidized thioredoxin  (cytosol)
   Genes: EC2872800_RS11400 or (EC2872800_RS09070 and EC2872800_RS09075 and EC2872800_RS09065) or EC2872800_RS11405

38. Deoxyguanylate Kinase (dGMP:ATP) (DGK1), EC 2.7.4.12, 2.7.4.13, 2.7.4.8
   ATP + dGMP <-> ADP + dGDP  (cytosol)
   Genes: (EC2872800_RS01650 or WP_001295237.1 or EC2872800_RS03795) or (WP_001295237.1 or EC2872800_RS03795 or EC2872800_RS01650)

39. adenylate kinase (dGTP) (ADK9)
   AMP + dGTP <-> ADP + dGDP  (cytosol)
   Genes: 1116034.3.657_17.peg

40. Nucleoside-Diphosphate Kinase (ATP:dGDP) (NDPK5), EC 2.7.4.6
   ATP + dGDP <-> ADP + dGTP  (cytosol)
   Genes: EC2872800_RS09905 or WP_000963837.1

41. Nucleoside triphosphate tripolyhydrolase (NTPTP1), EC 3.1.5.1
   dGTP + H2O -> Deoxyguanosine + triphosphate(5-)  (cytosol)
   Genes: WP_000057094.1

42. adenylate kinase (Inorganic triphosphate) (ADK2), EC 2.7.4.3
   AMP + triphosphate(5-) <-> ADP + Diphosphate  (cytosol)
   Genes: EC2872800_RS20315 or WP_001220233.1

43. Deoxyuridine Kinase (ATP:Deoxyuridine) (DURIK1), EC 2.7.1.145, 2.7.1.21
   ATP + Deoxyuridine -> ADP + dUMP + H+  (cytosol)
   Genes: (WP_000068079.1 or EC2872800_RS16100) or WP_001173673.1

44. Thymidylate Synthase (TMDS), EC 2.1.1.45
   dUMP + 5,10-Methylenetetrahydrofolate -> 7,8-Dihydrofolate + dTMP  (cytosol)
   Genes: 1116034.3.3259_20.peg

45. DTMP Kinase (DTMPK), EC 2.7.4.12, 2.7.4.13, 2.7.4.9
   ATP + dTMP -> ADP + dTDP  (cytosol)
   Genes: WP_001257000.1 or EC2872800_RS16910

46. adenylate kinase (dTTP) (ADK10)
   AMP + dTTP <-> ADP + dTDP  (cytosol)
   Genes: 1116034.3.657_17.peg

47. Nucleoside-Diphosphate Kinase (ATP:dTDP) (NDPK4), EC 2.7.4.6
   ATP + dTDP <-> ADP + dTTP  (cytosol)
   Genes: EC2872800_RS09905 or WP_000963837.1

48. Deoxyuridine Phosphorylase (DURIPP), EC 2.4.2.1, 2.4.2.2, 2.4.2.3, 2.4.2.4
   Deoxyuridine + phosphate <-> 2-Deoxy-D-ribose 1-phosphate + uracil  (cytosol)
   Genes: (EC2872800_RS22650 or EC2872800_RS00245) or (WP_001704360.1 or WP_000224877.1)

49. guanosine-5-triphosphate,3-diphosphate diphosphatase (GTPDPDP), EC 3.6.1.40
   Guanosine 3-diphosphate 5-triphosphate + H2O -> H+ + phosphate + Guanosine 3,5-bis(diphosphate)  (cytosol)
   Genes: EC2872800_RS03160 or WP_001704716.1

50. guanosine-3,5-bis(diphosphate) 3-diphosphatase (PPGPPDP), EC 3.1.7.2
   H2O + Guanosine 3,5-bis(diphosphate) -> GDP + Diphosphate  (cytosol)
   Genes: EC2872800_RS08495 or EC2872800_RS03785

51. Inosine hydrolase (INSH), EC 3.2.2.8
   H2O + Inosine -> Hypoxanthine + D-ribose  (cytosol)
   Genes: EC2872800_RS22440 or EC2872800_RS11730

52. Nucleoside-Diphosphate Kinase (ATP:GDP) (NDPK1), EC 2.7.4.6
   ATP + GDP <-> ADP + GTP  (cytosol)
   Genes: EC2872800_RS09905 or WP_000963837.1

53. Nucleoside-Diphosphate Kinase (ATP:DIDP) (NDPK10), EC 2.7.4.6
   ATP + dIDP <-> ADP + dITP(4-)  (cytosol)
   Genes: WP_000963837.1

54. ATP:nucleoside-phosphate phosphotransferase (NPPH)
   ATP + Nucleoside phosphate <-> ADP + Nucleoside diphosphate  (cytosol)
   Genes: EC2872800_RS01650 or EC2872800_RS03795 or WP_001295237.1

55. 5-Nucleotidase (dAMP) (NTD6), EC 3.1.3.5, 3.1.3.89
   dAMP(2-) + H2O -> 2-deoxyadenosine + phosphate  (cytosol)
   Genes: EC2872800_RS20285

56. Deoxyadenosine Deaminase (DADA), EC 3.5.4.4
   2-deoxyadenosine + H2O + H+ -> Deoxyinosine + Ammonium  (cytosol)
   Genes: WP_000567490.1 or EC2872800_RS14915

57. 5-Nucleotidase (AMP) (NTD7), EC 3.1.3.5
   AMP + H2O -> Adenosine + phosphate  (cytosol)
   Genes: EC2872800_RS20285

58. Adenosine Kinase (ADNK1), EC 2.7.1.20, 2.7.1.74
   Adenosine + ATP -> ADP + AMP + H+  (cytosol)
   Genes: EC2872800_RS22080 or WP_001269527.1

59. 5-Nucleotidase (dGMP) (NTD8), EC 3.1.3.5, 3.1.3.89
   dGMP + H2O -> Deoxyguanosine + phosphate  (cytosol)
   Genes: EC2872800_RS20285

60. 3, 5-Cyclic-Nucleotide Phosphodiesterase (PDE4), EC 3.1.4.17, 3.1.4.35
   3,5-cyclic GMP(1-) + H2O -> GMP + H+  (cytosol)
   Genes: EC2872800_RS06680

61. Guanylate Kinase (GMP:ATP) (GK1), EC 2.7.4.8
   ATP + GMP <-> ADP + GDP  (cytosol)
   Genes: (EC2872800_RS03795 or WP_001295237.1 or EC2872800_RS01650) or (EC2872800_RS01650 or EC2872800_RS03795 or WP_001295237.1)

62. guanylate kinase (GMPdATP) (GK2), EC 2.7.4.8
   dATP + GMP <-> dADP + GDP  (cytosol)
   Genes: EC2872800_RS01650 or WP_001295237.1 or EC2872800_RS03795

63. adenylate kinase (dATP) (ADK7)
   AMP + dATP <-> ADP + dADP  (cytosol)
   Genes: 1116034.3.657_17.peg

64. Nucleoside-Diphosphate Kinase (ATP:dADP) (NDPK8), EC 2.7.4.6
   ATP + dADP <-> ADP + dATP  (cytosol)
   Genes: EC2872800_RS09905 or WP_000963837.1

65. ATP:AMP Phosphotransferase Ec:2.7.4.11 (r0345)
   ATP + dAMP(2-) <-> ADP + dADP  (cytosol)
   Genes: WP_001220233.1 or EC2872800_RS20315

66. GMP Reductase (GMPR), EC 1.7.1.7
   GMP + 2 H+ + NADPH -> IMP + NADP+ + Ammonium  (cytosol)
   Genes: 1116034.3.271.peg

67. Adenylosuccinate Synthase (ADSS), EC 6.3.4.4
   L-aspartate + GTP + IMP -> N6-(1,2-Dicarboxyethyl)-AMP + GDP + 2 H+ + phosphate  (cytosol)
   Genes: 1116034.3.4800.peg

68. IMP Dehydrogenase (IMPD), EC 1.1.1.205
   H2O + IMP + NAD+ -> H+ + NADH + Xanthosine 5-phosphate  (cytosol)
   Genes: 1116034.3.2884_19.peg

69. GMP Synthase (GMPS2), EC 6.3.5.2
   ATP + L-glutamine + H2O + Xanthosine 5-phosphate -> AMP + L-glutamate + GMP + 2 H+ + Diphosphate  (cytosol)
   Genes: 1116034.3.2885_17.peg

70. 5-Nucleotidase (GMP) (NTD9), EC 3.1.3.5
   GMP + H2O -> Guanosine + phosphate  (cytosol)
   Genes: EC2872800_RS20285

71. Guanosine ribohydrolase (GNNUC), EC 3.2.2.1
   Guanosine + H2O -> Guanine + D-ribose  (cytosol)
   Genes: EC2872800_RS11730 or EC2872800_RS22440

72. guanosine kinase (GSNK), EC 2.7.1.73
   ATP + Guanosine -> ADP + GMP + H+  (cytosol)
   Genes: EC2872800_RS20300

73. Guanosine Aminohydrolase (r1384), EC 3.5.4.15
   Guanosine + H2O + H+ <-> Ammonium + xanthosine  (cytosol)
   Genes: EC2872800_RS12430

74. Xanthosine hydrolase (XTSNH), EC 3.2.2.8
   H2O + xanthosine -> D-ribose + Xanthine  (cytosol)
   Genes: EC2872800_RS11730 or EC2872800_RS22440

75. 5-Nucleotidase (XMP) (NTD10), EC 3.1.3.5
   H2O + Xanthosine 5-phosphate -> phosphate + xanthosine  (cytosol)
   Genes: EC2872800_RS20285

76. Ribonucleoside-Diphosphate Reductase (ADP) (RNDR1), EC 1.17.4.1
   ADP + Reduced thioredoxin -> dADP + H2O + Oxidized thioredoxin  (cytosol)
   Genes: EC2872800_RS11400 or (EC2872800_RS09070 and EC2872800_RS09065 and EC2872800_RS09075) or EC2872800_RS11405

77. Ribonucleoside-Diphosphate Reductase (GDP) (RNDR2), EC 1.17.4.1
   GDP + Reduced thioredoxin -> dGDP + H2O + Oxidized thioredoxin  (cytosol)
   Genes: EC2872800_RS11400 or (EC2872800_RS09070 and EC2872800_RS09065 and EC2872800_RS09075) or EC2872800_RS11405

78. Ribonucleoside-Diphosphate Reductase (UDP) (RNDR4), EC 1.17.4.1
   Reduced thioredoxin + UDP -> dUDP + H2O + Oxidized thioredoxin  (cytosol)
   Genes: EC2872800_RS11400 or (EC2872800_RS09065 and EC2872800_RS09075 and EC2872800_RS09070) or EC2872800_RS11405

79. ribonucleoside-triphosphate reductase (ATP) (RNTR1), EC 1.17.4.2
   ATP + Reduced thioredoxin -> dATP + H2O + Oxidized thioredoxin  (cytosol)
   Genes: EC2872800_RS00830

80. ribonucleoside-triphosphate reductase (GTP) (RNTR2), EC 1.17.4.2
   GTP + Reduced thioredoxin -> dGTP + H2O + Oxidized thioredoxin  (cytosol)
   Genes: EC2872800_RS00830

81. Sulfate Adenylyltransferase (SADT), EC 2.7.7.4
   ATP + H+ + sulfate -> 5-adenylyl sulfate(2-) + Diphosphate  (cytosol)
   Genes: 1116034.3.3162_9.peg or 1116034.3.3163_10.peg

82. Adenylyl-Sulfate Kinase (ADSK), EC 2.7.1.25
   5-adenylyl sulfate(2-) + ATP -> ADP + H+ + Phosphoadenosine phosphosulfate  (cytosol)
   Genes: 1116034.3.3161.peg

83. Thymidine Kinase (ATP:Thymidine) (TMDK1), EC 2.7.1.145, 2.7.1.21
   ATP + Thymidine -> ADP + dTMP + H+  (cytosol)
   Genes: (EC2872800_RS16100 or WP_000068079.1) or WP_001173673.1

84. UMP Kinase (UMPK), EC 2.7.4.14, 2.7.4.22, 2.7.4.4
   ATP + UMP <-> ADP + UDP  (cytosol)
   Genes: (WP_001220233.1 or EC2872800_RS20315) or (WP_001295237.1 or EC2872800_RS03795 or EC2872800_RS01650)

85. ITPcytidine 5-phosphotransferase (CYTDK3), EC 2.7.4.14
   Cytidine + ITP(3-) -> CMP + H+ + IDP(3-)  (cytosol)
   Genes: (WP_000125016.1 or EC2872800_RS17795) or (WP_000808376.1 or EC2872800_RS08400)

86. Nucleoside-Diphosphate Kinase (ATP:IDP) (NDPK9), EC 2.7.4.6
   ATP + IDP(3-) <-> ADP + ITP(3-)  (cytosol)
   Genes: EC2872800_RS09905 or WP_000963837.1